GCF_964247825.1 (pascalaldo/bigg_models_data): Exchange and demand reactions
Organism: an organism or community that the file does not name
10 reactions.

Boundary reactions, extracellular space, both ways: 5-Dehydro-D-gluconate; D-Allose; Myo-Inositol; Propanoyl phosphate; L-Rhamnose.
Boundary reactions, cytosol, leaves the system: 5'-deoxyribose; 5-Methylthio-5-deoxy-D-ribulose 1-phosphate; 2-Octaprenyl-6-hydroxyphenol; Molybdate; Siroheme.